Pathway: Biosynthesis of secondary metabolites - Tenacibaculum polynesiense (part 1 of 2)
KEGG pathway tpoy01110
Organism: Tenacibaculum polynesiense (Prokaryotes > Bacteria > Bacteroidota > Tenacibaculum)
Genes are placed on KEGG's reference pathway by orthology. The organism may not use every step.
Only part of this genome's gene assignments is listed here.
Class: Pathway map

Histidine biosynthesis, PRPP => histidine (module M00026, complete in this genome)
1. 5-Phospho-alpha-D-ribose 1-diphosphate <=> 1-(5-Phospho-D-ribosyl)-ATP. 1-(5-Phospho-D-ribosyl)-ATP + Diphosphate <=> ATP + 5-Phospho-alpha-D-ribose 1-diphosphate (R01071, EC 2.4.2.17). Catalysed by ATP phosphoribosyltransferase: hisG (T19A14A_2252).
2. 1-(5-Phospho-D-ribosyl)-ATP <=> Phosphoribosyl-AMP. 1-(5-Phospho-D-ribosyl)-ATP + H2O <=> Phosphoribosyl-AMP + Diphosphate (R04035, EC 3.6.1.31). Catalysed by phosphoribosyl-AMP cyclohydrolase / phosphoribosyl-ATP pyrophosphohydrolase: hisI (T19A14A_2245).
3. Phosphoribosyl-AMP <=> 5-(5-Phospho-D-ribosylaminoformimino)-1-(5-phosphoribosyl)-imidazole-4-carboxamide. Phosphoribosyl-AMP + H2O <=> 5-(5-Phospho-D-ribosylaminoformimino)-1-(5-phosphoribosyl)-imidazole-4-carboxamide (R04037, EC 3.5.4.19). Catalysed by phosphoribosyl-AMP cyclohydrolase / phosphoribosyl-ATP pyrophosphohydrolase: hisI.
4. 5-(5-Phospho-D-ribosylaminoformimino)-1-(5-phosphoribosyl)-imidazole-4-carboxamide <=> N-(5'-Phospho-D-1'-ribulosylformimino)-5-amino-1-(5''-phospho-D-ribosyl)-4-imidazolecarboxamide. Reaction R04640.
5. N-(5'-Phospho-D-1'-ribulosylformimino)-5-amino-1-(5''-phospho-D-ribosyl)-4-imidazolecarboxamide <=> D-erythro-1-(Imidazol-4-yl)glycerol 3-phosphate. N-(5'-Phospho-D-1'-ribulosylformimino)-5-amino-1-(5''-phospho-D-ribosyl)-4-imidazolecarboxamide + L-Glutamine <=> D-erythro-1-(Imidazol-4-yl)glycerol 3-phosphate + 1-(5'-Phosphoribosyl)-5-amino-4-imidazolecarboxamide + L-Glutamate (R04558, EC 4.3.2.10). Catalysed by imidazole glycerol-phosphate synthase subunit HisF: hisF (T19A14A_2246); imidazole glycerol-phosphate synthase subunit HisH: hisH (T19A14A_2248).
6. D-erythro-1-(Imidazol-4-yl)glycerol 3-phosphate <=> 3-(Imidazol-4-yl)-2-oxopropyl phosphate. D-erythro-1-(Imidazol-4-yl)glycerol 3-phosphate <=> 3-(Imidazol-4-yl)-2-oxopropyl phosphate + H2O (R03457, EC 4.2.1.19). Catalysed by imidazoleglycerol-phosphate dehydratase / histidinol-phosphatase: hisB (T19A14A_2249).
7. 3-(Imidazol-4-yl)-2-oxopropyl phosphate <=> L-Histidinol phosphate. L-Histidinol phosphate + 2-Oxoglutarate <=> 3-(Imidazol-4-yl)-2-oxopropyl phosphate + L-Glutamate (R03243, EC 2.6.1.9). Catalysed by histidinol-phosphate aminotransferase: hisC (T19A14A_2250).
8. L-Histidinol phosphate <=> L-Histidinol. L-Histidinol phosphate + H2O <=> L-Histidinol + Orthophosphate (R03013, EC 3.1.3.15). Catalysed by imidazoleglycerol-phosphate dehydratase / histidinol-phosphatase: hisB.
9. L-Histidinol <=> L-Histidinal. L-Histidinol + NAD+ <=> L-Histidinal + NADH + H+ (R03012, EC 1.1.1.23). Catalysed by histidinol dehydrogenase: hisD (T19A14A_2251).
10. L-Histidinal <=> L-Histidine. L-Histidinal + H2O + NAD+ <=> L-Histidine + NADH + H+ (R01163, EC 1.1.1.23). Catalysed by histidinol dehydrogenase: hisD.

Heme biosynthesis, plants and bacteria, glutamate => heme (module M00121, complete in this genome)
1. L-Glutamate <=> L-Glutamyl-tRNA(Glu). tRNA(Glu) + L-Glutamate + ATP <=> L-Glutamyl-tRNA(Glu) + Diphosphate + AMP (R05578, EC 6.1.1.17). Catalysed by glutamyl-tRNA synthetase: gltX (T19A14A_0079).
2. L-Glutamyl-tRNA(Glu) <=> (S)-4-Amino-5-oxopentanoate. L-Glutamyl-tRNA(Glu) + NADPH + H+ <=> (S)-4-Amino-5-oxopentanoate + tRNA(Glu) + NADP+ (R04109, EC 1.2.1.70). Catalysed by glutamyl-tRNA reductase: hemA (T19A14A_1754).
3. (S)-4-Amino-5-oxopentanoate <=> 5-Aminolevulinate. Reaction R02272.
4. 5-Aminolevulinate <=> Porphobilinogen. 2 5-Aminolevulinate <=> Porphobilinogen + 2 H2O (R00036, EC 4.2.1.24). Catalysed by porphobilinogen synthase: hemB (T19A14A_1756).
5. Porphobilinogen <=> Hydroxymethylbilane. Reaction R00084.
6. Hydroxymethylbilane <=> Uroporphyrinogen III. Reaction R03165.
7. Uroporphyrinogen III <=> Coproporphyrinogen III. Uroporphyrinogen III <=> Coproporphyrinogen III + 4 CO2 (R03197, EC 4.1.1.37). Catalysed by uroporphyrinogen decarboxylase: hemE (T19A14A_1760).
8. Coproporphyrinogen III <=> Protoporphyrinogen IX. Coproporphyrinogen III + Oxygen <=> Protoporphyrinogen IX + 2 CO2 + 2 H2O (R03220, EC 1.3.3.3). Catalysed by coproporphyrinogen III oxidase: hemF (T19A14A_1763).
9. Protoporphyrinogen IX => Protoporphyrin. Reaction R03222 or R09489 or R12605.
10. Protoporphyrin <=> Heme. Protoporphyrin + Fe2+ <=> Heme + 2 H+ (R00310, EC 4.98.1.1). Catalysed by protoporphyrin/coproporphyrin ferrochelatase: hemH (T19A14A_1751).

Lysine biosynthesis, DAP aminotransferase pathway, aspartate => lysine (module M00527, complete in this genome)
1. L-Aspartate <=> 4-Phospho-L-aspartate. Reaction R00480.
2. 4-Phospho-L-aspartate <=> L-Aspartate 4-semialdehyde. L-Aspartate 4-semialdehyde + Orthophosphate + NADP+ <=> 4-Phospho-L-aspartate + NADPH + H+ (R02291, EC 1.2.1.11). Catalysed by aspartate-semialdehyde dehydrogenase: asd (T19A14A_3654).
3. L-Aspartate 4-semialdehyde <=> (2S,4S)-4-Hydroxy-2,3,4,5-tetrahydrodipicolinate. Reaction R10147.
4. (2S,4S)-4-Hydroxy-2,3,4,5-tetrahydrodipicolinate <=> 2,3,4,5-Tetrahydrodipicolinate. 2,3,4,5-Tetrahydrodipicolinate + NAD+ + H2O <=> (2S,4S)-4-Hydroxy-2,3,4,5-tetrahydrodipicolinate + NADH + H+ (R04198, EC 1.17.1.8). Catalysed by 4-hydroxy-tetrahydrodipicolinate reductase: dapB (T19A14A_2655). Alternatively: 2,3,4,5-Tetrahydrodipicolinate + NADP+ + H2O <=> (2S,4S)-4-Hydroxy-2,3,4,5-tetrahydrodipicolinate + NADPH + H+ (R04199, EC 1.17.1.8). Catalysed by 4-hydroxy-tetrahydrodipicolinate reductase: dapB.
5. 2,3,4,5-Tetrahydrodipicolinate <=> LL-2,6-Diaminoheptanedioate. Reaction R07613.
6. LL-2,6-Diaminoheptanedioate <=> meso-2,6-Diaminoheptanedioate (R02735, EC 5.1.1.7). Catalysed by diaminopimelate epimerase: dapF (T19A14A_2621).
7. meso-2,6-Diaminoheptanedioate <=> L-Lysine. Reaction R00451.

Leucine biosynthesis, 2-oxoisovalerate => 2-oxoisocaproate (module M00432, complete in this genome)
1. 3-Methyl-2-oxobutanoic acid + Acetyl-CoA <=> alpha-Isopropylmalate. Reaction R01213.
2. alpha-Isopropylmalate <=> (2R,3S)-3-Isopropylmalate. alpha-Isopropylmalate <=> 2-Isopropylmaleate + H2O (R03968, EC 4.2.1.33). Catalysed by 3-isopropylmalate/(R)-2-methylmalate dehydratase large subunit: leuC (T19A14A_2197); 3-isopropylmalate/(R)-2-methylmalate dehydratase small subunit: leuD (T19A14A_2196). Then: (2R,3S)-3-Isopropylmalate <=> 2-Isopropylmaleate + H2O (R04001, EC 4.2.1.33). Catalysed by 3-isopropylmalate/(R)-2-methylmalate dehydratase large subunit: leuC; 3-isopropylmalate/(R)-2-methylmalate dehydratase small subunit: leuD.
3. (2R,3S)-3-Isopropylmalate => 4-Methyl-2-oxopentanoate. (2R,3S)-3-Isopropylmalate + NAD+ <=> (2S)-2-Isopropyl-3-oxosuccinate + NADH + H+ (R04426, EC 1.1.1.85). Catalysed by 3-isopropylmalate dehydrogenase: leuB (T19A14A_2195). Then: 4-Methyl-2-oxopentanoate + CO2 <=> (2S)-2-Isopropyl-3-oxosuccinate (R01652). Non-enzymatic.

Valine/isoleucine biosynthesis, pyruvate => valine / 2-oxobutanoate => isoleucine (module M00019, partly present)
1. Pyruvate <=> (S)-2-Acetolactate. Reaction R00226.
2. (S)-2-Acetolactate <=> 3-Hydroxy-3-methyl-2-oxobutanoic acid (R05071, EC 1.1.1.86). Catalysed by ketol-acid reductoisomerase: ilvC (T19A14A_2181).
3. 3-Hydroxy-3-methyl-2-oxobutanoic acid <=> (R)-2,3-Dihydroxy-3-methylbutanoate. (R)-2,3-Dihydroxy-3-methylbutanoate + NADP+ <=> 3-Hydroxy-3-methyl-2-oxobutanoic acid + NADPH + H+ (R04440, EC 1.1.1.86). Catalysed by ketol-acid reductoisomerase: ilvC.
  Alternative to steps 2-3: (S)-2-Acetolactate => (R)-2,3-Dihydroxy-3-methylbutanoate. (R)-2,3-Dihydroxy-3-methylbutanoate + NADP+ <=> (S)-2-Acetolactate + NADPH + H+ (R04439, EC 1.1.1.86). Catalysed by ketol-acid reductoisomerase: ilvC.
4. (R)-2,3-Dihydroxy-3-methylbutanoate <=> 3-Methyl-2-oxobutanoic acid. (R)-2,3-Dihydroxy-3-methylbutanoate <=> 3-Methyl-2-oxobutanoic acid + H2O (R04441, EC 4.2.1.9). Catalysed by dihydroxy-acid dehydratase: ilvD (T19A14A_2184).
5. 3-Methyl-2-oxobutanoic acid <=> L-Valine. Reaction R01214.
6. New starting compound: 2-Oxobutanoate <=> (S)-2-Aceto-2-hydroxybutanoate. Reaction R08648.
7. (S)-2-Aceto-2-hydroxybutanoate <=> (R)-3-Hydroxy-3-methyl-2-oxopentanoate (R05069, EC 1.1.1.86). Catalysed by ketol-acid reductoisomerase: ilvC.
8. (R)-3-Hydroxy-3-methyl-2-oxopentanoate <=> (R)-2,3-Dihydroxy-3-methylpentanoate. (R)-2,3-Dihydroxy-3-methylpentanoate + NADP+ <=> (R)-3-Hydroxy-3-methyl-2-oxopentanoate + NADPH + H+ (R05068, EC 1.1.1.86). Catalysed by ketol-acid reductoisomerase: ilvC.
9. (R)-2,3-Dihydroxy-3-methylpentanoate <=> (S)-3-Methyl-2-oxopentanoic acid. (R)-2,3-Dihydroxy-3-methylpentanoate <=> (S)-3-Methyl-2-oxopentanoic acid + H2O (R05070, EC 4.2.1.9). Catalysed by dihydroxy-acid dehydratase: ilvD.
10. (S)-3-Methyl-2-oxopentanoic acid <=> L-Isoleucine. Reaction R02199.

Riboflavin biosynthesis, plants and bacteria, GTP => riboflavin/FMN/FAD (module M00125, partly present)
1. GTP <=> 2,5-Diamino-6-(5-phospho-D-ribosylamino)pyrimidin-4(3H)-one. GTP + 4 H2O <=> Formate + 2,5-Diamino-6-(5-phospho-D-ribosylamino)pyrimidin-4(3H)-one + 2 Orthophosphate (R00425, EC 3.5.4.25). Catalysed by 3,4-dihydroxy 2-butanone 4-phosphate synthase / GTP cyclohydrolase II: ribBA (T19A14A_1517).
2. 2,5-Diamino-6-(5-phospho-D-ribosylamino)pyrimidin-4(3H)-one <=> 5-Amino-6-(5'-phosphoribosylamino)uracil. 2,5-Diamino-6-(5-phospho-D-ribosylamino)pyrimidin-4(3H)-one + H2O <=> 5-Amino-6-(5'-phosphoribosylamino)uracil + Ammonia (R03459, EC 3.5.4.26). Catalysed by diaminohydroxyphosphoribosylaminopyrimidine deaminase / 5-amino-6-(5-phosphoribosylamino)uracil reductase: ribD (T19A14A_1949).
3. 5-Amino-6-(5'-phosphoribosylamino)uracil <=> 5-Amino-6-(5'-phospho-D-ribitylamino)uracil. 5-Amino-6-(5'-phospho-D-ribitylamino)uracil + NADP+ <=> 5-Amino-6-(5'-phosphoribosylamino)uracil + NADPH + H+ (R03458, EC 1.1.1.193). Catalysed by diaminohydroxyphosphoribosylaminopyrimidine deaminase / 5-amino-6-(5-phosphoribosylamino)uracil reductase: ribD.
4. 5-Amino-6-(5'-phospho-D-ribitylamino)uracil <=> 5-Amino-6-(1-D-ribitylamino)uracil. Reaction R07280.
5. New starting compound: D-Ribulose 5-phosphate <=> L-3,4-Dihydroxybutan-2-one 4-phosphate. D-Ribulose 5-phosphate <=> L-3,4-Dihydroxybutan-2-one 4-phosphate + Formate (R07281, EC 4.1.99.12). Catalysed by 3,4-dihydroxy 2-butanone 4-phosphate synthase / GTP cyclohydrolase II: ribBA.
6. 5-Amino-6-(1-D-ribitylamino)uracil + L-3,4-Dihydroxybutan-2-one 4-phosphate <=> 6,7-Dimethyl-8-(D-ribityl)lumazine. 5-Amino-6-(1-D-ribitylamino)uracil + L-3,4-Dihydroxybutan-2-one 4-phosphate <=> 6,7-Dimethyl-8-(D-ribityl)lumazine + 2 H2O + Orthophosphate (R04457, EC 2.5.1.78). Catalysed by 6,7-dimethyl-8-ribityllumazine synthase: ribH (T19A14A_1227).
7. 6,7-Dimethyl-8-(D-ribityl)lumazine <=> Riboflavin. 2 6,7-Dimethyl-8-(D-ribityl)lumazine <=> Riboflavin + 5-Amino-6-(1-D-ribitylamino)uracil (R00066, EC 2.5.1.9). Catalysed by riboflavin synthase: ribE (T19A14A_3273).
8. Riboflavin <=> FMN. Reaction R00549.
9. FMN <=> FAD. Reaction R00161.

Menaquinone biosynthesis, chorismate (+ polyprenyl-PP) => menaquinol (module M00116, partly present)
1. Chorismate <=> Isochorismate. Reaction R01717.
2. Isochorismate <=> 2-Succinyl-5-enolpyruvyl-6-hydroxy-3-cyclohexene-1-carboxylate. Isochorismate + 2-Oxoglutarate <=> 2-Succinyl-5-enolpyruvyl-6-hydroxy-3-cyclohexene-1-carboxylate + CO2 (R08165, EC 2.2.1.9). Catalysed by 2-succinyl-5-enolpyruvyl-6-hydroxy-3-cyclohexene-1-carboxylate synthase: menD (T19A14A_1099).
3. 2-Succinyl-5-enolpyruvyl-6-hydroxy-3-cyclohexene-1-carboxylate <=> (1R,6R)-6-Hydroxy-2-succinylcyclohexa-2,4-diene-1-carboxylate. Reaction R08166.
4. (1R,6R)-6-Hydroxy-2-succinylcyclohexa-2,4-diene-1-carboxylate <=> 2-Succinylbenzoate. 2-Succinylbenzoate + H2O <=> (1R,6R)-6-Hydroxy-2-succinylcyclohexa-2,4-diene-1-carboxylate (R04031, EC 4.2.1.113). Catalysed by o-succinylbenzoate synthase: T19A14A_1261.
5. 2-Succinylbenzoate <=> 2-Succinylbenzoyl-CoA. ATP + 2-Succinylbenzoate + CoA <=> AMP + Diphosphate + 2-Succinylbenzoyl-CoA (R04030, EC 6.2.1.26). Catalysed by o-succinylbenzoate---CoA ligase: T19A14A_1264.
6. 2-Succinylbenzoyl-CoA <=> 1,4-Dihydroxy-2-naphthoyl-CoA. 2-Succinylbenzoyl-CoA <=> 1,4-Dihydroxy-2-naphthoyl-CoA + H2O (R07263, EC 4.1.3.36). Catalysed by naphthoate synthase: menB (T19A14A_1102).
7. 1,4-Dihydroxy-2-naphthoyl-CoA <=> 1,4-Dihydroxy-2-naphthoate. Reaction R07262.
8. 1,4-Dihydroxy-2-naphthoate + all-trans-Polyprenyl diphosphate <=> Demethylmenaquinol. all-trans-Polyprenyl diphosphate + 1,4-Dihydroxy-2-naphthoate <=> Demethylmenaquinol + Diphosphate + CO2 (R10757, EC 2.5.1.74). Catalysed by 1,4-dihydroxy-2-naphthoate polyprenyltransferase: menA (T19A14A_1257).
9. Demethylmenaquinol <=> Menaquinol. Reaction R09736.

Shikimate pathway, phosphoenolpyruvate + erythrose-4P => chorismate (module M00022, partly present)
1. Phosphoenolpyruvate + D-Erythrose 4-phosphate <=> 2-Dehydro-3-deoxy-D-arabino-heptonate 7-phosphate. Reaction R01826.
2. 2-Dehydro-3-deoxy-D-arabino-heptonate 7-phosphate <=> 3-Dehydroquinate. Reaction R03083.
3. 3-Dehydroquinate <=> 3-Dehydroshikimate. 3-Dehydroquinate <=> 3-Dehydroshikimate + H2O (R03084, EC 4.2.1.10). Catalysed by 3-dehydroquinate dehydratase II: aroQ (T19A14A_2140).
4. 3-Dehydroshikimate <=> Shikimate. Reaction R02413.
5. Shikimate <=> Shikimate 3-phosphate. ATP + Shikimate <=> ADP + Shikimate 3-phosphate (R02412, EC 2.7.1.71). Catalysed by shikimate kinase: aroK (T19A14A_2088).
6. Shikimate 3-phosphate <=> 5-O-(1-Carboxyvinyl)-3-phosphoshikimate. Phosphoenolpyruvate + Shikimate 3-phosphate <=> Orthophosphate + 5-O-(1-Carboxyvinyl)-3-phosphoshikimate (R03460, EC 2.5.1.19). Catalysed by 3-phosphoshikimate 1-carboxyvinyltransferase: aroA (T19A14A_3220).
7. 5-O-(1-Carboxyvinyl)-3-phosphoshikimate <=> Chorismate. 5-O-(1-Carboxyvinyl)-3-phosphoshikimate <=> Chorismate + Orthophosphate (R01714, EC 4.2.3.5). Catalysed by chorismate synthase: aroC (T19A14A_1382).

Pantothenate biosynthesis, valine/L-aspartate => pantothenate (module M00119, partly present)
1. L-Valine <=> 3-Methyl-2-oxobutanoic acid. Reaction R01214.
2. 3-Methyl-2-oxobutanoic acid <=> 2-Dehydropantoate. 5,10-Methylenetetrahydrofolate + 3-Methyl-2-oxobutanoic acid + H2O <=> Tetrahydrofolate + 2-Dehydropantoate (R01226, EC 2.1.2.11). Catalysed by 3-methyl-2-oxobutanoate hydroxymethyltransferase: panB (T19A14A_0460).
3. 2-Dehydropantoate <=> (R)-Pantoate. Reaction R02472.
4. New starting compound: L-Aspartate <=> beta-Alanine. L-Aspartate <=> beta-Alanine + CO2 (R00489, EC 4.1.1.11). Catalysed by aspartate 1-decarboxylase: panD (T19A14A_0288).
5. (R)-Pantoate + beta-Alanine <=> Pantothenate. ATP + (R)-Pantoate + beta-Alanine <=> AMP + Diphosphate + Pantothenate (R02473, EC 6.3.2.1). Catalysed by pantoate--beta-alanine ligase: panC (T19A14A_0287).

Threonine biosynthesis, aspartate => homoserine => threonine (module M00018, partly present)
1. L-Aspartate <=> 4-Phospho-L-aspartate. Reaction R00480.
2. 4-Phospho-L-aspartate <=> L-Aspartate 4-semialdehyde. Reaction R02291 (asd), as in step 2 of module M00527.
3. L-Aspartate 4-semialdehyde <=> L-Homoserine. Reaction R01773 or R01775.
4. L-Homoserine <=> O-Phospho-L-homoserine. ATP + L-Homoserine <=> ADP + O-Phospho-L-homoserine (R01771, EC 2.7.1.39). Catalysed by homoserine kinase: thrB (T19A14A_0904).
5. O-Phospho-L-homoserine <=> L-Threonine. O-Phospho-L-homoserine + H2O <=> L-Threonine + Orthophosphate (R01466, EC 4.2.3.1). Catalysed by threonine synthase: thrC (T19A14A_0905).

Ornithine-ammonia cycle (module M00978, partly present)
1. Ammonia <=> L-Glutamine. ATP + L-Glutamate + Ammonia <=> ADP + Orthophosphate + L-Glutamine (R00253, EC 6.3.1.2). Catalysed by glutamine synthetase: glnII (T19A14A_0946), glnA (T19A14A_0947).
2. L-Glutamine <=> Carbamoyl phosphate. 2 ATP + L-Glutamine + HCO3- + H2O <=> 2 ADP + Orthophosphate + L-Glutamate + Carbamoyl phosphate (R00575, EC 6.3.5.5). Catalysed by carbamoyl-phosphate synthase large subunit: carB (T19A14A_2559); carbamoyl-phosphate synthase small subunit: carA (T19A14A_1082).
3. Carbamoyl phosphate <=> L-Citrulline. Reaction R01398.
4. L-Citrulline <=> N-(L-Arginino)succinate. Reaction R01954.
5. N-(L-Arginino)succinate <=> L-Arginine. N-(L-Arginino)succinate <=> Fumarate + L-Arginine (R01086, EC 4.3.2.1). Catalysed by argininosuccinate lyase: argH (T19A14A_2194).
6. L-Arginine <=> CO2 + Ammonia. Reaction R13308.

Further reactions
  3-Oxo-OPC8-CoA <=> OPC6-CoA. OPC6-CoA + Acetyl-CoA <=> CoA + 3-Oxo-OPC8-CoA (R07891, EC 2.3.1.16). Catalysed by acetyl-CoA acyltransferase: fadA (T19A14A_2995).
  3-Oxo-OPC6-CoA <=> OPC4-CoA. OPC4-CoA + Acetyl-CoA <=> CoA + 3-Oxo-OPC6-CoA (R07895, EC 2.3.1.16). Catalysed by acetyl-CoA acyltransferase: fadA.
  3-Oxo-OPC4-CoA <=> (+)-7-Isojasmonic acid CoA. (+)-7-Isojasmonic acid CoA + Acetyl-CoA <=> CoA + 3-Oxo-OPC4-CoA (R07899, EC 2.3.1.16). Catalysed by acetyl-CoA acyltransferase: fadA.
  15-cis-Phytoene <=> all-trans-Phytofluene. 15-cis-Phytoene + Acceptor <=> all-trans-Phytofluene + Reduced acceptor (R09692, EC 1.3.99.28, 1.3.99.29, 1.3.99.31). Catalysed by phytoene desaturase: T19A14A_0681.
  all-trans-Phytofluene <=> all-trans-zeta-Carotene. all-trans-Phytofluene + Acceptor <=> all-trans-zeta-Carotene + Reduced acceptor (R04787, EC 1.3.99.28, 1.3.99.29, 1.3.99.31). Catalysed by phytoene desaturase: T19A14A_0681.
  all-trans-zeta-Carotene <=> all-trans-Neurosporene. all-trans-zeta-Carotene + Reduced acceptor + Oxygen <=> all-trans-Neurosporene + 2 H2O + Acceptor (R04798, EC 1.3.99.26, 1.3.99.28, 1.3.99.31). Catalysed by phytoene desaturase: T19A14A_0681.
  all-trans-Neurosporene <=> Lycopene. all-trans-Neurosporene + Reduced acceptor + Oxygen <=> Lycopene + Acceptor + 2 H2O (R04800, EC 1.3.99.26, 1.3.99.31). Catalysed by phytoene desaturase: T19A14A_0681.
  Acetyl-CoA <=> Acetoacetyl-CoA. 2 Acetyl-CoA <=> CoA + Acetoacetyl-CoA (R00238, EC 2.3.1.16, 2.3.1.9). Catalysed by acetyl-CoA C-acetyltransferase: phaA (T19A14A_2493); acetyl-CoA acyltransferase: fadA.
  Isopentenyl diphosphate <=> Dimethylallyl diphosphate (R01123, EC 5.3.3.2). Catalysed by isopentenyl-diphosphate Delta-isomerase: idi (T19A14A_2508).
  Glycine <=> L-Serine. 5,10-Methylenetetrahydrofolate + Glycine + H2O <=> Tetrahydrofolate + L-Serine (R00945, EC 2.1.2.1). Catalysed by glycine hydroxymethyltransferase: glyA (T19A14A_2069).
  Glycine <=> Ammonia. Glycine + Tetrahydrofolate + NAD+ <=> 5,10-Methylenetetrahydrofolate + Ammonia + CO2 + NADH + H+ (R01221, EC 1.4.1.27). Catalysed by dihydrolipoyl dehydrogenase: lpdA (T19A14A_2632), odhL (T19A14A_3154); glycine cleavage system T protein (aminomethyltransferase): gcvT (T19A14A_1924); glycine cleavage system H protein: gcvH (T19A14A_3569).
  Uroporphyrinogen III <=> Precorrin 2. 2 S-Adenosyl-L-methionine + Uroporphyrinogen III <=> 2 S-Adenosyl-L-homocysteine + Precorrin 2 (R03194, EC 2.1.1.107). Catalysed by uroporphyrin-III C-methyltransferase: cobA (T19A14A_0922).
  Anthraniloyl-CoA <=> 2-Methylquinolin-4-ol. Anthraniloyl-CoA + 2 Malonyl-CoA <=> 2-Methylquinolin-4-ol + 3 CO2 + 3 CoA (R12049, EC 2.3.1.-). Catalysed by acyl carrier protein: acpP (T19A14A_0321).
